Lactobacillus salivarius strain KLW010 (Tjmoutinho/Lactobacillus): Fatty Acid Degradation
Organism: Ligilactobacillus salivarius
3 reactions and 4 genes.
The model file names no subsystems; reactions are grouped by the subsystem or pathway that their identifiers have in BiGG, VMH, KEGG or MetaCyc, so a group may be only a fragment of its pathway.

- NAD + (S)-3-Hydroxybutyryl-CoA <=> NADH + H+ + Acetoacetyl-CoA in the cytosol. (S)-3-Hydroxybutanoyl-CoA:NAD+ oxidoreductase (EC 1.1.1.211, 1.1.1.35), encoded by (1624__SBML_DOTdSBML_DOT__peg_._1637 or 1624__SBML_DOTdSBML_DOT__peg_._759) or (1624__SBML_DOTdSBML_DOT__peg_._1637 or 1624__SBML_DOTdSBML_DOT__peg_._759).
- NAD + 1-Alcohol <=> NADH + H+ + RCHO in the cytosol. primary_alcohol:NAD+ oxidoreductase (EC 1.1.1.1, 1.1.1.71), encoded by 1624__SBML_DOTdSBML_DOT__peg_._120 or 1624__SBML_DOTdSBML_DOT__peg_._2213.
- 2 Acetyl-CoA => CoA + Acetoacetyl-CoA in the cytosol. Acetyl-CoA:acetyl-CoA C-acetyltransferase (EC 2.3.1.9), no gene assigned.

Genes: 1624__SBML_DOTdSBML_DOT__peg_._1637, 1624__SBML_DOTdSBML_DOT__peg_._759, 1624__SBML_DOTdSBML_DOT__peg_._120, 1624__SBML_DOTdSBML_DOT__peg_._2213